model_Lplantarum_diamond_fast_sampler (BioSystemsUM/merlinv4_paper): Isoquinoline alkaloid biosynthesis
Organism: Lactiplantibacillus plantarum WCFS1
8 reactions and 2 genes.

1. L-Tyrosine + 2-Oxoglutarate <=> 3-(4-Hydroxyphenyl)pyruvate + L-Glutamate, EC 2.6.1.57, 2.6.1.5, 2.6.1.1, 2.6.1.9
   L-Tyrosine + 2-Oxoglutarate <=> L-Glutamate + 3-(4-Hydroxyphenyl)pyruvate  (inside)
   Genes: lp_1280 or lp_2551

2. Deacetylisoipecoside <=> Demethylisoalangiside
   Deacetylisoipecoside <=> Demethylisoalangiside  (inside)

3. 6-Hydroxyprotopine <=> Dihydrosanguinarine + 2 H2O
   6-Hydroxyprotopine <=> 2 H2O + Dihydrosanguinarine  (inside)

4. Deacetylipecoside <=> Demethylalangiside
   Deacetylipecoside <=> Demethylalangiside  (inside)

5. 7-O-Acetylsalutaridinol <=> Thebaine + Acetate, EC 4.2.99.24
   7-O-Acetylsalutaridinol <=> Acetate + Thebaine  (inside)

6. (13S,14R)-1,8-Dihydroxy-13-O-acetyl-N-methylcanadine <=> 4'-O-Desmethyl-3-O-acetylpapaveroxine + H+
   (13S,14R)-1,8-Dihydroxy-13-O-acetyl-N-methylcanadine <=> H+ + 4'-O-Desmethyl-3-O-acetylpapaveroxine  (inside)

7. Papaveroxine <=> Narcotine hemiacetal
   Papaveroxine <=> Narcotine hemiacetal  (inside)

8. 4'-O-Desmethylpapaveroxine <=> Narcotoline hemiacetal
   4'-O-Desmethylpapaveroxine <=> Narcotoline hemiacetal  (inside)